One subsystem of iCbes, Genome-scale metabolic model of Cladicellulosiruptor bescii (zhanglab/GEM-iCbes), a genome-scale metabolic model of an organism or community that the file does not name: 10 reactions and 12 genes.

1. D-Ribose 1,5-phosphomutase, EC 5.4.2.2, 5.4.2.7
   alpha-D-Ribose 1-phosphate ⇌ D-Ribose 5-phosphate  (cytosol)
   Genes: Athe_1773

2. ATP:D-ribose-5-phosphate diphosphotransferase, EC 2.7.6.1
   ATP + D-Ribose 5-phosphate ⇌ AMP + H+ + 5-Phospho-alpha-D-ribose 1-diphosphate  (cytosol)
   Genes: Athe_0636

3. D-ribose-5-phosphate aldose-ketose-isomerase, EC 5.3.1.6
   D-Ribose 5-phosphate ⇌ D-Ribulose 5-phosphate  (cytosol)
   Genes: Athe_0632

4. D-Ribulose-5-phosphate 3-epimerase, EC 5.1.3.1
   D-Ribulose 5-phosphate ⇌ D-Xylulose 5-phosphate  (cytosol)
   Genes: Athe_1047

5. sedoheptulose-7-phosphate:D-glyceraldehyde-3-phosphate glycolaldehyde transferase, EC 2.2.1.1
   D-Glyceraldehyde 3-phosphate + Sedoheptulose 7-phosphate ⇌ D-Ribose 5-phosphate + D-Xylulose 5-phosphate  (cytosol)
   Genes: Athe_2328 or (Athe_2060 and Athe_2059)

6. ATP:2-dehydro-3-deoxy-D-gluconate 6-phosphotransferase, EC 2.7.1.45, 2.7.1.178
   ATP + 2-Keto-3-deoxy-D-gluconate ⇌ ADP + H+ + 2-Keto-3-deoxy-6-phosphogluconate  (cytosol)
   Genes: Athe_2385

7. 2-dehydro-3-deoxy-6-phospho-D-gluconate D-glyceraldehyde-3-phosphate-lyase (pyruvate-forming), EC 4.1.2.14
   2-Keto-3-deoxy-6-phosphogluconate ⇌ Pyruvate + D-Glyceraldehyde 3-phosphate  (cytosol)
   Genes: Athe_2390 or Athe_2386

8. 2-deoxy-D-ribose-5-phosphate acetaldehyde-lyase (D-glyceraldehyde-3-phosphate-forming), EC 4.1.2.4
   2-Deoxy-D-ribose 5-phosphate ⇌ Acetaldehyde + D-Glyceraldehyde 3-phosphate  (cytosol)
   Genes: Athe_1774

9. 6-phosphogluconate dehydratase, EC 4.2.1.12
   6-Phospho-D-gluconate → H2O + 2-Keto-3-deoxy-6-phosphogluconate  (cytosol)
   Genes: Athe_2333
   Note: "mono-directional based on enzyme function and iJO1366 model"

10. 2-deoxy-D-ribose 1-phosphate 1,5-phosphomutase, EC 5.4.2.7
   2-Deoxy-D-ribose 1-phosphate ⇌ 2-Deoxy-D-ribose 5-phosphate  (cytosol)
   Genes: Athe_1773

Subsystem: "Pentose phosphate pathway"